v1 (niazchebuet/mazie_CH): Reactions with no subsystem (part 68 of 94)
Organism: Zea mays
2256 reactions and 3193 genes.

reaction | equation | compartment | EC | gene rule | PMID
MR00780[c] | H2O + Cpd1G-771 ⇌ Orthophosphate + Cpd1G-1345 |  Bundle sheath cytosol | - | LOC100285860 or LOC103634695 or LOC100285860 or GRMZM2G019898 or LOC100285860 or LOC100501482 or LOC100285860 or ra3 or LOC100285860 or LOC103627072 or LOC100285860 or LOC100216724 or LOC100285860 or LOC103653427 or LOC100285860 or LOC103654185 or LOC100285860 or LOC100280165 or LOC100285860 or LOC103647093 or LOC100285860 or LOC100191265 or LOC100285860 or LOC100217143 or LOC100285860 or LOC103643324 or LOC103634695 or GRMZM2G019898 or LOC103634695 or LOC100501482 or LOC103634695 or ra3 or LOC103634695 or LOC103627072 or LOC103634695 or LOC100216724 or LOC103634695 or LOC103653427 or LOC103634695 or LOC103654185 or LOC103634695 or LOC100280165 or LOC103634695 or LOC103647093 or LOC103634695 or LOC100191265 or LOC103634695 or LOC100217143 or LOC103634695 or LOC103643324 or GRMZM2G019898 or LOC100501482 or GRMZM2G019898 or ra3 or GRMZM2G019898 or LOC103627072 or GRMZM2G019898 or LOC100216724 or GRMZM2G019898 or LOC103653427 or GRMZM2G019898 or LOC103654185 or GRMZM2G019898 or LOC100280165 or GRMZM2G019898 or LOC103647093 or GRMZM2G019898 or LOC100191265 or GRMZM2G019898 or LOC100217143 or GRMZM2G019898 or LOC103643324 or LOC100501482 or ra3 or LOC100501482 or LOC103627072 or LOC100501482 or LOC100216724 or LOC100501482 or LOC103653427 or LOC100501482 or LOC103654185 or LOC100501482 or LOC100280165 or LOC100501482 or LOC103647093 or LOC100501482 or LOC100191265 or LOC100501482 or LOC100217143 or LOC100501482 or LOC103643324 or ra3 or LOC103627072 or ra3 or LOC100216724 or ra3 or LOC103653427 or ra3 or LOC103654185 or ra3 or LOC100280165 or ra3 or LOC103647093 or ra3 or LOC100191265 or ra3 or LOC100217143 or ra3 or LOC103643324 or LOC103627072 or LOC100216724 or LOC103627072 or LOC103653427 or LOC103627072 or LOC103654185 or LOC103627072 or LOC100280165 or LOC103627072 or LOC103647093 or LOC103627072 or LOC100191265 or LOC103627072 or LOC100217143 or LOC103627072 or LOC103643324 or LOC100216724 or LOC103653427 or LOC100216724 or LOC103654185 or LOC100216724 or LOC100280165 or LOC100216724 or LOC103647093 or LOC100216724 or LOC100191265 or LOC100216724 or LOC100217143 or LOC100216724 or LOC103643324 or LOC103653427 or LOC103654185 or LOC103653427 or LOC100280165 or LOC103653427 or LOC103647093 or LOC103653427 or LOC100191265 or LOC103653427 or LOC100217143 or LOC103653427 or LOC103643324 or LOC103654185 or LOC100280165 or LOC103654185 or LOC103647093 or LOC103654185 or LOC100191265 or LOC103654185 or LOC100217143 or LOC103654185 or LOC103643324 or LOC100280165 or LOC103647093 or LOC100280165 or LOC100191265 or LOC100280165 or LOC100217143 or LOC100280165 or LOC103643324 or LOC103647093 or LOC100191265 or LOC103647093 or LOC100217143 or LOC103647093 or LOC103643324 or LOC100191265 or LOC100217143 or LOC100191265 or LOC103643324 or LOC100217143 or LOC103643324 | -
MR00779[c] | H2O + Cpd1G-768 ⇌ Orthophosphate + Alpha,Alpha'-Trehalose 6-Mycolate |  Bundle sheath cytosol | - | LOC100285860 or LOC103634695 or LOC100285860 or GRMZM2G019898 or LOC100285860 or LOC100501482 or LOC100285860 or ra3 or LOC100285860 or LOC103627072 or LOC100285860 or LOC100216724 or LOC100285860 or LOC103653427 or LOC100285860 or LOC103654185 or LOC100285860 or LOC100280165 or LOC100285860 or LOC103647093 or LOC100285860 or LOC100191265 or LOC100285860 or LOC100217143 or LOC100285860 or LOC103643324 or LOC103634695 or GRMZM2G019898 or LOC103634695 or LOC100501482 or LOC103634695 or ra3 or LOC103634695 or LOC103627072 or LOC103634695 or LOC100216724 or LOC103634695 or LOC103653427 or LOC103634695 or LOC103654185 or LOC103634695 or LOC100280165 or LOC103634695 or LOC103647093 or LOC103634695 or LOC100191265 or LOC103634695 or LOC100217143 or LOC103634695 or LOC103643324 or GRMZM2G019898 or LOC100501482 or GRMZM2G019898 or ra3 or GRMZM2G019898 or LOC103627072 or GRMZM2G019898 or LOC100216724 or GRMZM2G019898 or LOC103653427 or GRMZM2G019898 or LOC103654185 or GRMZM2G019898 or LOC100280165 or GRMZM2G019898 or LOC103647093 or GRMZM2G019898 or LOC100191265 or GRMZM2G019898 or LOC100217143 or GRMZM2G019898 or LOC103643324 or LOC100501482 or ra3 or LOC100501482 or LOC103627072 or LOC100501482 or LOC100216724 or LOC100501482 or LOC103653427 or LOC100501482 or LOC103654185 or LOC100501482 or LOC100280165 or LOC100501482 or LOC103647093 or LOC100501482 or LOC100191265 or LOC100501482 or LOC100217143 or LOC100501482 or LOC103643324 or ra3 or LOC103627072 or ra3 or LOC100216724 or ra3 or LOC103653427 or ra3 or LOC103654185 or ra3 or LOC100280165 or ra3 or LOC103647093 or ra3 or LOC100191265 or ra3 or LOC100217143 or ra3 or LOC103643324 or LOC103627072 or LOC100216724 or LOC103627072 or LOC103653427 or LOC103627072 or LOC103654185 or LOC103627072 or LOC100280165 or LOC103627072 or LOC103647093 or LOC103627072 or LOC100191265 or LOC103627072 or LOC100217143 or LOC103627072 or LOC103643324 or LOC100216724 or LOC103653427 or LOC100216724 or LOC103654185 or LOC100216724 or LOC100280165 or LOC100216724 or LOC103647093 or LOC100216724 or LOC100191265 or LOC100216724 or LOC100217143 or LOC100216724 or LOC103643324 or LOC103653427 or LOC103654185 or LOC103653427 or LOC100280165 or LOC103653427 or LOC103647093 or LOC103653427 or LOC100191265 or LOC103653427 or LOC100217143 or LOC103653427 or LOC103643324 or LOC103654185 or LOC100280165 or LOC103654185 or LOC103647093 or LOC103654185 or LOC100191265 or LOC103654185 or LOC100217143 or LOC103654185 or LOC103643324 or LOC100280165 or LOC103647093 or LOC100280165 or LOC100191265 or LOC100280165 or LOC100217143 or LOC100280165 or LOC103643324 or LOC103647093 or LOC100191265 or LOC103647093 or LOC100217143 or LOC103647093 or LOC103643324 or LOC100191265 or LOC100217143 or LOC100191265 or LOC103643324 or LOC100217143 or LOC103643324 | -
MR00836[d] | Alpha,Alpha'-Trehalose 6-Phosphate + Cpd1G-83 ⇌ Cpd1G-768 + Cpd1G-69 |  Mesophyll cytosol | - | - | -
MR00837[d] | Alpha,Alpha'-Trehalose 6-Phosphate + Cpd1G-105 ⇌ Cpd1G-771 + Cpd1G-69 |  Mesophyll cytosol | - | - | -
MR00838[d] | Alpha,Alpha'-Trehalose 6-Phosphate + Cpd1G-106 ⇌ Cpd1G-772 + Cpd1G-69 |  Mesophyll cytosol | - | - | -
MR00839[d] | Alpha,Alpha'-Trehalose 6-Phosphate + Cpd1G-107 ⇌ Cpd1G-773 + Cpd1G-69 |  Mesophyll cytosol | - | - | -
MR00840[d] | Alpha,Alpha'-Trehalose 6-Phosphate + Cpd1G-108 ⇌ Cpd1G-774 + Cpd1G-69 |  Mesophyll cytosol | - | - | -
MR00783[d] | H2O + Cpd1G-774 ⇌ Orthophosphate + Cpd1G-1354 |  Mesophyll cytosol | - | LOC100285860 or LOC103634695 or LOC100285860 or GRMZM2G019898 or LOC100285860 or LOC100501482 or LOC100285860 or ra3 or LOC100285860 or LOC103627072 or LOC100285860 or LOC100216724 or LOC100285860 or LOC103653427 or LOC100285860 or LOC103654185 or LOC100285860 or LOC100280165 or LOC100285860 or LOC103647093 or LOC100285860 or LOC100191265 or LOC100285860 or LOC100217143 or LOC100285860 or LOC103643324 or LOC103634695 or GRMZM2G019898 or LOC103634695 or LOC100501482 or LOC103634695 or ra3 or LOC103634695 or LOC103627072 or LOC103634695 or LOC100216724 or LOC103634695 or LOC103653427 or LOC103634695 or LOC103654185 or LOC103634695 or LOC100280165 or LOC103634695 or LOC103647093 or LOC103634695 or LOC100191265 or LOC103634695 or LOC100217143 or LOC103634695 or LOC103643324 or GRMZM2G019898 or LOC100501482 or GRMZM2G019898 or ra3 or GRMZM2G019898 or LOC103627072 or GRMZM2G019898 or LOC100216724 or GRMZM2G019898 or LOC103653427 or GRMZM2G019898 or LOC103654185 or GRMZM2G019898 or LOC100280165 or GRMZM2G019898 or LOC103647093 or GRMZM2G019898 or LOC100191265 or GRMZM2G019898 or LOC100217143 or GRMZM2G019898 or LOC103643324 or LOC100501482 or ra3 or LOC100501482 or LOC103627072 or LOC100501482 or LOC100216724 or LOC100501482 or LOC103653427 or LOC100501482 or LOC103654185 or LOC100501482 or LOC100280165 or LOC100501482 or LOC103647093 or LOC100501482 or LOC100191265 or LOC100501482 or LOC100217143 or LOC100501482 or LOC103643324 or ra3 or LOC103627072 or ra3 or LOC100216724 or ra3 or LOC103653427 or ra3 or LOC103654185 or ra3 or LOC100280165 or ra3 or LOC103647093 or ra3 or LOC100191265 or ra3 or LOC100217143 or ra3 or LOC103643324 or LOC103627072 or LOC100216724 or LOC103627072 or LOC103653427 or LOC103627072 or LOC103654185 or LOC103627072 or LOC100280165 or LOC103627072 or LOC103647093 or LOC103627072 or LOC100191265 or LOC103627072 or LOC100217143 or LOC103627072 or LOC103643324 or LOC100216724 or LOC103653427 or LOC100216724 or LOC103654185 or LOC100216724 or LOC100280165 or LOC100216724 or LOC103647093 or LOC100216724 or LOC100191265 or LOC100216724 or LOC100217143 or LOC100216724 or LOC103643324 or LOC103653427 or LOC103654185 or LOC103653427 or LOC100280165 or LOC103653427 or LOC103647093 or LOC103653427 or LOC100191265 or LOC103653427 or LOC100217143 or LOC103653427 or LOC103643324 or LOC103654185 or LOC100280165 or LOC103654185 or LOC103647093 or LOC103654185 or LOC100191265 or LOC103654185 or LOC100217143 or LOC103654185 or LOC103643324 or LOC100280165 or LOC103647093 or LOC100280165 or LOC100191265 or LOC100280165 or LOC100217143 or LOC100280165 or LOC103643324 or LOC103647093 or LOC100191265 or LOC103647093 or LOC100217143 or LOC103647093 or LOC103643324 or LOC100191265 or LOC100217143 or LOC100191265 or LOC103643324 or LOC100217143 or LOC103643324 | -
MR00782[d] | H2O + Cpd1G-773 ⇌ Orthophosphate + Cpd1G-1353 |  Mesophyll cytosol | - | LOC100285860 or LOC103634695 or LOC100285860 or GRMZM2G019898 or LOC100285860 or LOC100501482 or LOC100285860 or ra3 or LOC100285860 or LOC103627072 or LOC100285860 or LOC100216724 or LOC100285860 or LOC103653427 or LOC100285860 or LOC103654185 or LOC100285860 or LOC100280165 or LOC100285860 or LOC103647093 or LOC100285860 or LOC100191265 or LOC100285860 or LOC100217143 or LOC100285860 or LOC103643324 or LOC103634695 or GRMZM2G019898 or LOC103634695 or LOC100501482 or LOC103634695 or ra3 or LOC103634695 or LOC103627072 or LOC103634695 or LOC100216724 or LOC103634695 or LOC103653427 or LOC103634695 or LOC103654185 or LOC103634695 or LOC100280165 or LOC103634695 or LOC103647093 or LOC103634695 or LOC100191265 or LOC103634695 or LOC100217143 or LOC103634695 or LOC103643324 or GRMZM2G019898 or LOC100501482 or GRMZM2G019898 or ra3 or GRMZM2G019898 or LOC103627072 or GRMZM2G019898 or LOC100216724 or GRMZM2G019898 or LOC103653427 or GRMZM2G019898 or LOC103654185 or GRMZM2G019898 or LOC100280165 or GRMZM2G019898 or LOC103647093 or GRMZM2G019898 or LOC100191265 or GRMZM2G019898 or LOC100217143 or GRMZM2G019898 or LOC103643324 or LOC100501482 or ra3 or LOC100501482 or LOC103627072 or LOC100501482 or LOC100216724 or LOC100501482 or LOC103653427 or LOC100501482 or LOC103654185 or LOC100501482 or LOC100280165 or LOC100501482 or LOC103647093 or LOC100501482 or LOC100191265 or LOC100501482 or LOC100217143 or LOC100501482 or LOC103643324 or ra3 or LOC103627072 or ra3 or LOC100216724 or ra3 or LOC103653427 or ra3 or LOC103654185 or ra3 or LOC100280165 or ra3 or LOC103647093 or ra3 or LOC100191265 or ra3 or LOC100217143 or ra3 or LOC103643324 or LOC103627072 or LOC100216724 or LOC103627072 or LOC103653427 or LOC103627072 or LOC103654185 or LOC103627072 or LOC100280165 or LOC103627072 or LOC103647093 or LOC103627072 or LOC100191265 or LOC103627072 or LOC100217143 or LOC103627072 or LOC103643324 or LOC100216724 or LOC103653427 or LOC100216724 or LOC103654185 or LOC100216724 or LOC100280165 or LOC100216724 or LOC103647093 or LOC100216724 or LOC100191265 or LOC100216724 or LOC100217143 or LOC100216724 or LOC103643324 or LOC103653427 or LOC103654185 or LOC103653427 or LOC100280165 or LOC103653427 or LOC103647093 or LOC103653427 or LOC100191265 or LOC103653427 or LOC100217143 or LOC103653427 or LOC103643324 or LOC103654185 or LOC100280165 or LOC103654185 or LOC103647093 or LOC103654185 or LOC100191265 or LOC103654185 or LOC100217143 or LOC103654185 or LOC103643324 or LOC100280165 or LOC103647093 or LOC100280165 or LOC100191265 or LOC100280165 or LOC100217143 or LOC100280165 or LOC103643324 or LOC103647093 or LOC100191265 or LOC103647093 or LOC100217143 or LOC103647093 or LOC103643324 or LOC100191265 or LOC100217143 or LOC100191265 or LOC103643324 or LOC100217143 or LOC103643324 | -
MR00781[d] | H2O + Cpd1G-772 ⇌ Orthophosphate + Cpd1G-1346 |  Mesophyll cytosol | - | LOC100285860 or LOC103634695 or LOC100285860 or GRMZM2G019898 or LOC100285860 or LOC100501482 or LOC100285860 or ra3 or LOC100285860 or LOC103627072 or LOC100285860 or LOC100216724 or LOC100285860 or LOC103653427 or LOC100285860 or LOC103654185 or LOC100285860 or LOC100280165 or LOC100285860 or LOC103647093 or LOC100285860 or LOC100191265 or LOC100285860 or LOC100217143 or LOC100285860 or LOC103643324 or LOC103634695 or GRMZM2G019898 or LOC103634695 or LOC100501482 or LOC103634695 or ra3 or LOC103634695 or LOC103627072 or LOC103634695 or LOC100216724 or LOC103634695 or LOC103653427 or LOC103634695 or LOC103654185 or LOC103634695 or LOC100280165 or LOC103634695 or LOC103647093 or LOC103634695 or LOC100191265 or LOC103634695 or LOC100217143 or LOC103634695 or LOC103643324 or GRMZM2G019898 or LOC100501482 or GRMZM2G019898 or ra3 or GRMZM2G019898 or LOC103627072 or GRMZM2G019898 or LOC100216724 or GRMZM2G019898 or LOC103653427 or GRMZM2G019898 or LOC103654185 or GRMZM2G019898 or LOC100280165 or GRMZM2G019898 or LOC103647093 or GRMZM2G019898 or LOC100191265 or GRMZM2G019898 or LOC100217143 or GRMZM2G019898 or LOC103643324 or LOC100501482 or ra3 or LOC100501482 or LOC103627072 or LOC100501482 or LOC100216724 or LOC100501482 or LOC103653427 or LOC100501482 or LOC103654185 or LOC100501482 or LOC100280165 or LOC100501482 or LOC103647093 or LOC100501482 or LOC100191265 or LOC100501482 or LOC100217143 or LOC100501482 or LOC103643324 or ra3 or LOC103627072 or ra3 or LOC100216724 or ra3 or LOC103653427 or ra3 or LOC103654185 or ra3 or LOC100280165 or ra3 or LOC103647093 or ra3 or LOC100191265 or ra3 or LOC100217143 or ra3 or LOC103643324 or LOC103627072 or LOC100216724 or LOC103627072 or LOC103653427 or LOC103627072 or LOC103654185 or LOC103627072 or LOC100280165 or LOC103627072 or LOC103647093 or LOC103627072 or LOC100191265 or LOC103627072 or LOC100217143 or LOC103627072 or LOC103643324 or LOC100216724 or LOC103653427 or LOC100216724 or LOC103654185 or LOC100216724 or LOC100280165 or LOC100216724 or LOC103647093 or LOC100216724 or LOC100191265 or LOC100216724 or LOC100217143 or LOC100216724 or LOC103643324 or LOC103653427 or LOC103654185 or LOC103653427 or LOC100280165 or LOC103653427 or LOC103647093 or LOC103653427 or LOC100191265 or LOC103653427 or LOC100217143 or LOC103653427 or LOC103643324 or LOC103654185 or LOC100280165 or LOC103654185 or LOC103647093 or LOC103654185 or LOC100191265 or LOC103654185 or LOC100217143 or LOC103654185 or LOC103643324 or LOC100280165 or LOC103647093 or LOC100280165 or LOC100191265 or LOC100280165 or LOC100217143 or LOC100280165 or LOC103643324 or LOC103647093 or LOC100191265 or LOC103647093 or LOC100217143 or LOC103647093 or LOC103643324 or LOC100191265 or LOC100217143 or LOC100191265 or LOC103643324 or LOC100217143 or LOC103643324 | -
MR00780[d] | H2O + Cpd1G-771 ⇌ Orthophosphate + Cpd1G-1345 |  Mesophyll cytosol | - | LOC100285860 or LOC103634695 or LOC100285860 or GRMZM2G019898 or LOC100285860 or LOC100501482 or LOC100285860 or ra3 or LOC100285860 or LOC103627072 or LOC100285860 or LOC100216724 or LOC100285860 or LOC103653427 or LOC100285860 or LOC103654185 or LOC100285860 or LOC100280165 or LOC100285860 or LOC103647093 or LOC100285860 or LOC100191265 or LOC100285860 or LOC100217143 or LOC100285860 or LOC103643324 or LOC103634695 or GRMZM2G019898 or LOC103634695 or LOC100501482 or LOC103634695 or ra3 or LOC103634695 or LOC103627072 or LOC103634695 or LOC100216724 or LOC103634695 or LOC103653427 or LOC103634695 or LOC103654185 or LOC103634695 or LOC100280165 or LOC103634695 or LOC103647093 or LOC103634695 or LOC100191265 or LOC103634695 or LOC100217143 or LOC103634695 or LOC103643324 or GRMZM2G019898 or LOC100501482 or GRMZM2G019898 or ra3 or GRMZM2G019898 or LOC103627072 or GRMZM2G019898 or LOC100216724 or GRMZM2G019898 or LOC103653427 or GRMZM2G019898 or LOC103654185 or GRMZM2G019898 or LOC100280165 or GRMZM2G019898 or LOC103647093 or GRMZM2G019898 or LOC100191265 or GRMZM2G019898 or LOC100217143 or GRMZM2G019898 or LOC103643324 or LOC100501482 or ra3 or LOC100501482 or LOC103627072 or LOC100501482 or LOC100216724 or LOC100501482 or LOC103653427 or LOC100501482 or LOC103654185 or LOC100501482 or LOC100280165 or LOC100501482 or LOC103647093 or LOC100501482 or LOC100191265 or LOC100501482 or LOC100217143 or LOC100501482 or LOC103643324 or ra3 or LOC103627072 or ra3 or LOC100216724 or ra3 or LOC103653427 or ra3 or LOC103654185 or ra3 or LOC100280165 or ra3 or LOC103647093 or ra3 or LOC100191265 or ra3 or LOC100217143 or ra3 or LOC103643324 or LOC103627072 or LOC100216724 or LOC103627072 or LOC103653427 or LOC103627072 or LOC103654185 or LOC103627072 or LOC100280165 or LOC103627072 or LOC103647093 or LOC103627072 or LOC100191265 or LOC103627072 or LOC100217143 or LOC103627072 or LOC103643324 or LOC100216724 or LOC103653427 or LOC100216724 or LOC103654185 or LOC100216724 or LOC100280165 or LOC100216724 or LOC103647093 or LOC100216724 or LOC100191265 or LOC100216724 or LOC100217143 or LOC100216724 or LOC103643324 or LOC103653427 or LOC103654185 or LOC103653427 or LOC100280165 or LOC103653427 or LOC103647093 or LOC103653427 or LOC100191265 or LOC103653427 or LOC100217143 or LOC103653427 or LOC103643324 or LOC103654185 or LOC100280165 or LOC103654185 or LOC103647093 or LOC103654185 or LOC100191265 or LOC103654185 or LOC100217143 or LOC103654185 or LOC103643324 or LOC100280165 or LOC103647093 or LOC100280165 or LOC100191265 or LOC100280165 or LOC100217143 or LOC100280165 or LOC103643324 or LOC103647093 or LOC100191265 or LOC103647093 or LOC100217143 or LOC103647093 or LOC103643324 or LOC100191265 or LOC100217143 or LOC100191265 or LOC103643324 or LOC100217143 or LOC103643324 | -
MR00779[d] | H2O + Cpd1G-768 ⇌ Orthophosphate + Alpha,Alpha'-Trehalose 6-Mycolate |  Mesophyll cytosol | - | LOC100285860 or LOC103634695 or LOC100285860 or GRMZM2G019898 or LOC100285860 or LOC100501482 or LOC100285860 or ra3 or LOC100285860 or LOC103627072 or LOC100285860 or LOC100216724 or LOC100285860 or LOC103653427 or LOC100285860 or LOC103654185 or LOC100285860 or LOC100280165 or LOC100285860 or LOC103647093 or LOC100285860 or LOC100191265 or LOC100285860 or LOC100217143 or LOC100285860 or LOC103643324 or LOC103634695 or GRMZM2G019898 or LOC103634695 or LOC100501482 or LOC103634695 or ra3 or LOC103634695 or LOC103627072 or LOC103634695 or LOC100216724 or LOC103634695 or LOC103653427 or LOC103634695 or LOC103654185 or LOC103634695 or LOC100280165 or LOC103634695 or LOC103647093 or LOC103634695 or LOC100191265 or LOC103634695 or LOC100217143 or LOC103634695 or LOC103643324 or GRMZM2G019898 or LOC100501482 or GRMZM2G019898 or ra3 or GRMZM2G019898 or LOC103627072 or GRMZM2G019898 or LOC100216724 or GRMZM2G019898 or LOC103653427 or GRMZM2G019898 or LOC103654185 or GRMZM2G019898 or LOC100280165 or GRMZM2G019898 or LOC103647093 or GRMZM2G019898 or LOC100191265 or GRMZM2G019898 or LOC100217143 or GRMZM2G019898 or LOC103643324 or LOC100501482 or ra3 or LOC100501482 or LOC103627072 or LOC100501482 or LOC100216724 or LOC100501482 or LOC103653427 or LOC100501482 or LOC103654185 or LOC100501482 or LOC100280165 or LOC100501482 or LOC103647093 or LOC100501482 or LOC100191265 or LOC100501482 or LOC100217143 or LOC100501482 or LOC103643324 or ra3 or LOC103627072 or ra3 or LOC100216724 or ra3 or LOC103653427 or ra3 or LOC103654185 or ra3 or LOC100280165 or ra3 or LOC103647093 or ra3 or LOC100191265 or ra3 or LOC100217143 or ra3 or LOC103643324 or LOC103627072 or LOC100216724 or LOC103627072 or LOC103653427 or LOC103627072 or LOC103654185 or LOC103627072 or LOC100280165 or LOC103627072 or LOC103647093 or LOC103627072 or LOC100191265 or LOC103627072 or LOC100217143 or LOC103627072 or LOC103643324 or LOC100216724 or LOC103653427 or LOC100216724 or LOC103654185 or LOC100216724 or LOC100280165 or LOC100216724 or LOC103647093 or LOC100216724 or LOC100191265 or LOC100216724 or LOC100217143 or LOC100216724 or LOC103643324 or LOC103653427 or LOC103654185 or LOC103653427 or LOC100280165 or LOC103653427 or LOC103647093 or LOC103653427 or LOC100191265 or LOC103653427 or LOC100217143 or LOC103653427 or LOC103643324 or LOC103654185 or LOC100280165 or LOC103654185 or LOC103647093 or LOC103654185 or LOC100191265 or LOC103654185 or LOC100217143 or LOC103654185 or LOC103643324 or LOC100280165 or LOC103647093 or LOC100280165 or LOC100191265 or LOC100280165 or LOC100217143 or LOC100280165 or LOC103643324 or LOC103647093 or LOC100191265 or LOC103647093 or LOC100217143 or LOC103647093 or LOC103643324 or LOC100191265 or LOC100217143 or LOC100191265 or LOC103643324 or LOC100217143 or LOC103643324 | -
MR00841[c] | NADH + Trans-D2-Cis-Cis-D17-29-C48-3-Acps ⇌ NAD + Cis-Cis-D17-29-C48-2-Acps |  Bundle sheath cytosol | - | LOC100192829 or LOC100193519 or LOC100192829 or GRMZM2G125052 or LOC100193519 or GRMZM2G125052 | -
MR00841[d] | NADH + Trans-D2-Cis-Cis-D17-29-C48-3-Acps ⇌ NAD + Cis-Cis-D17-29-C48-2-Acps |  Mesophyll cytosol | - | LOC100192829 or LOC100193519 or LOC100192829 or GRMZM2G125052 or LOC100193519 or GRMZM2G125052 | -
MR00843[c] | NADPH + Cis-Cis-D11-29-3-Oxo-C48-2-Acps ⇌ NADP + Cis-Cis-D11-29-3-Hydroxyc48-2-Acps |  Bundle sheath cytosol | - | LOC100273168 or LOC100272980 or LOC100273168 or LOC100272980 or LOC100273168 or LOC100274506 or LOC100273168 or LOC103646607 or LOC100272980 or LOC100272980 or LOC100272980 or LOC100274506 or LOC100272980 or LOC103646607 or LOC100272980 or LOC100274506 or LOC100272980 or LOC103646607 or LOC100274506 or LOC103646607 | -
MR00843[d] | NADPH + Cis-Cis-D11-29-3-Oxo-C48-2-Acps ⇌ NADP + Cis-Cis-D11-29-3-Hydroxyc48-2-Acps |  Mesophyll cytosol | - | LOC100273168 or LOC100272980 or LOC100273168 or LOC100272980 or LOC100273168 or LOC100274506 or LOC100273168 or LOC103646607 or LOC100272980 or LOC100272980 or LOC100272980 or LOC100274506 or LOC100272980 or LOC103646607 or LOC100272980 or LOC100274506 or LOC100272980 or LOC103646607 or LOC100274506 or LOC103646607 | -
MR00845[c] | NADH + Trans-D2-Cis-Cis-D11-29-C48-3-Acps ⇌ NAD + Cis-Cis-D11-29-C48-2-Acps |  Bundle sheath cytosol | - | LOC100192829 or LOC100193519 or LOC100192829 or GRMZM2G125052 or LOC100193519 or GRMZM2G125052 | -
MR00845[d] | NADH + Trans-D2-Cis-Cis-D11-29-C48-3-Acps ⇌ NAD + Cis-Cis-D11-29-C48-2-Acps |  Mesophyll cytosol | - | LOC100192829 or LOC100193519 or LOC100192829 or GRMZM2G125052 or LOC100193519 or GRMZM2G125052 | -
MR00846[c] | NADPH + Cis-Cis-D19-31-3-Oxo-C50-2-Acps ⇌ NADP + Cis-Cis-D19-31-3-Hydroxyc50-2-Acps |  Bundle sheath cytosol | - | LOC100273168 or LOC100272980 or LOC100273168 or LOC100272980 or LOC100273168 or LOC100274506 or LOC100273168 or LOC103646607 or LOC100272980 or LOC100272980 or LOC100272980 or LOC100274506 or LOC100272980 or LOC103646607 or LOC100272980 or LOC100274506 or LOC100272980 or LOC103646607 or LOC100274506 or LOC103646607 | -
MR00846[d] | NADPH + Cis-Cis-D19-31-3-Oxo-C50-2-Acps ⇌ NADP + Cis-Cis-D19-31-3-Hydroxyc50-2-Acps |  Mesophyll cytosol | - | LOC100273168 or LOC100272980 or LOC100273168 or LOC100272980 or LOC100273168 or LOC100274506 or LOC100273168 or LOC103646607 or LOC100272980 or LOC100272980 or LOC100272980 or LOC100274506 or LOC100272980 or LOC103646607 or LOC100272980 or LOC100274506 or LOC100272980 or LOC103646607 or LOC100274506 or LOC103646607 | -
MR00847[c] | NADH + Trans-D2-Cis-D17-C36-Acps ⇌ NAD + Cis-Delta17-C36-Acps |  Bundle sheath cytosol | - | LOC100192829 or LOC100193519 or LOC100192829 or GRMZM2G125052 or LOC100193519 or GRMZM2G125052 | -
MR00847[d] | NADH + Trans-D2-Cis-D17-C36-Acps ⇌ NAD + Cis-Delta17-C36-Acps |  Mesophyll cytosol | - | LOC100192829 or LOC100193519 or LOC100192829 or GRMZM2G125052 or LOC100193519 or GRMZM2G125052 | -
MR00849[c] | ATP + Phytosphingosine ⇌ ADP + H+ + Phtyosphingosine-1-P |  Bundle sheath cytosol | - | LOC100383275 or LOC103629566 or LOC100383275 or LOC100279711 or LOC100383275 or LOC100281194 or LOC100383275 or LOC100217309 or LOC103629566 or LOC100279711 or LOC103629566 or LOC100281194 or LOC103629566 or LOC100217309 or LOC100279711 or LOC100281194 or LOC100279711 or LOC100217309 or LOC100281194 or LOC100217309 | -
MR00849[d] | ATP + Phytosphingosine ⇌ ADP + H+ + Phtyosphingosine-1-P |  Mesophyll cytosol | - | LOC100383275 or LOC103629566 or LOC100383275 or LOC100279711 or LOC100383275 or LOC100281194 or LOC100383275 or LOC100217309 or LOC103629566 or LOC100279711 or LOC103629566 or LOC100281194 or LOC103629566 or LOC100217309 or LOC100279711 or LOC100281194 or LOC100279711 or LOC100217309 or LOC100281194 or LOC100217309 | -
MR00850[c] | ATP + L-Aspartate + Calcitriol ⇌ Diphosphate + AMP + L-Aspartyl-tRNAasn |  Bundle sheath cytosol | - | LOC103645723 or LOC103645723 or LOC103645723 or LOC100382529 or LOC103645723 or LOC100382529 or LOC103645723 or LOC100280510 or LOC103645723 or LOC100283444 or LOC103645723 or LOC100279253 or LOC103645723 or LOC100281485 or LOC103645723 or LOC100382529 or LOC103645723 or LOC100382529 or LOC103645723 or LOC100280510 or LOC103645723 or LOC100283444 or LOC103645723 or LOC100279253 or LOC103645723 or LOC100281485 or LOC100382529 or LOC100382529 or LOC100382529 or LOC100280510 or LOC100382529 or LOC100283444 or LOC100382529 or LOC100279253 or LOC100382529 or LOC100281485 or LOC100382529 or LOC100280510 or LOC100382529 or LOC100283444 or LOC100382529 or LOC100279253 or LOC100382529 or LOC100281485 or LOC100280510 or LOC100283444 or LOC100280510 or LOC100279253 or LOC100280510 or LOC100281485 or LOC100283444 or LOC100279253 or LOC100283444 or LOC100281485 or LOC100279253 or LOC100281485 | -
MR00850[d] | ATP + L-Aspartate + Calcitriol ⇌ Diphosphate + AMP + L-Aspartyl-tRNAasn |  Mesophyll cytosol | - | LOC103645723 or LOC103645723 or LOC103645723 or LOC100382529 or LOC103645723 or LOC100382529 or LOC103645723 or LOC100280510 or LOC103645723 or LOC100283444 or LOC103645723 or LOC100279253 or LOC103645723 or LOC100281485 or LOC103645723 or LOC100382529 or LOC103645723 or LOC100382529 or LOC103645723 or LOC100280510 or LOC103645723 or LOC100283444 or LOC103645723 or LOC100279253 or LOC103645723 or LOC100281485 or LOC100382529 or LOC100382529 or LOC100382529 or LOC100280510 or LOC100382529 or LOC100283444 or LOC100382529 or LOC100279253 or LOC100382529 or LOC100281485 or LOC100382529 or LOC100280510 or LOC100382529 or LOC100283444 or LOC100382529 or LOC100279253 or LOC100382529 or LOC100281485 or LOC100280510 or LOC100283444 or LOC100280510 or LOC100279253 or LOC100280510 or LOC100281485 or LOC100283444 or LOC100279253 or LOC100283444 or LOC100281485 or LOC100279253 or LOC100281485 | -
MR00852[c] | Diacylglycerol + CDP-N-Methylethanolamin → phosphatidyl-N-methylethanolamine + CMP |  Bundle sheath cytosol | - | - | -
MR00019[c] | S-Adenosyl-L-Methionine + phosphatidyl-N-methylethanolamine → Adenosyl-Homo-Cys + H+ + phosphatidyl-N-dimethylethanolamine |  Bundle sheath cytosol | - | LOC100276493 | -
MR00853[c] | S-Adenosyl-L-Methionine + phosphatidyl-N-dimethylethanolamine → Adenosyl-Homo-Cys + Phosphatidylcholine |  Bundle sheath cytosol | - | LOC100276493 | -
R01314[c]: Phosphatidylcholine 1-acylhydrolase | H2O + Phosphatidylcholine → Carboxylate + 2-Acyl-Sn-Glycero-3-Phosphocholine |  Bundle sheath cytosol | - | NP_001130593 | -
MR00854[c] | CTP + H+ + Phosphodimethylethanolamine → Diphosphate + Cpd4Fs-1 |  Bundle sheath cytosol | - | - | -
MR00855[c] | Diacylglycerol + Cpd4Fs-1 → phosphatidyl-N-dimethylethanolamine + CMP |  Bundle sheath cytosol | - | - | -
MR00856[c] | Hydrogen Peroxide + Ethanol → 2 H2O + Acetald |  Bundle sheath cytosol | - | LOC103646324 or LOC100282326 or LOC103646324 or LOC103639279 or LOC103646324 or GRMZM2G316256 or LOC103646324 or GRMZM2G093346 or LOC103646324 or LOC542369 or LOC103646324 or LOC100193965 or LOC103646324 or cat3 or LOC103646324 or LOC103647558 or LOC103646324 or LOC542476 or LOC103646324 or LOC542230 or LOC103646324 or LOC100285887 or LOC103646324 or LOC100383462 or LOC100282326 or LOC103639279 or LOC100282326 or GRMZM2G316256 or LOC100282326 or GRMZM2G093346 or LOC100282326 or LOC542369 or LOC100282326 or LOC100193965 or LOC100282326 or cat3 or LOC100282326 or LOC103647558 or LOC100282326 or LOC542476 or LOC100282326 or LOC542230 or LOC100282326 or LOC100285887 or LOC100282326 or LOC100383462 or LOC103639279 or GRMZM2G316256 or LOC103639279 or GRMZM2G093346 or LOC103639279 or LOC542369 or LOC103639279 or LOC100193965 or LOC103639279 or cat3 or LOC103639279 or LOC103647558 or LOC103639279 or LOC542476 or LOC103639279 or LOC542230 or LOC103639279 or LOC100285887 or LOC103639279 or LOC100383462 or GRMZM2G316256 or GRMZM2G093346 or GRMZM2G316256 or LOC542369 or GRMZM2G316256 or LOC100193965 or GRMZM2G316256 or cat3 or GRMZM2G316256 or LOC103647558 or GRMZM2G316256 or LOC542476 or GRMZM2G316256 or LOC542230 or GRMZM2G316256 or LOC100285887 or GRMZM2G316256 or LOC100383462 or GRMZM2G093346 or LOC542369 or GRMZM2G093346 or LOC100193965 or GRMZM2G093346 or cat3 or GRMZM2G093346 or LOC103647558 or GRMZM2G093346 or LOC542476 or GRMZM2G093346 or LOC542230 or GRMZM2G093346 or LOC100285887 or GRMZM2G093346 or LOC100383462 or LOC542369 or LOC100193965 or LOC542369 or cat3 or LOC542369 or LOC103647558 or LOC542369 or LOC542476 or LOC542369 or LOC542230 or LOC542369 or LOC100285887 or LOC542369 or LOC100383462 or LOC100193965 or cat3 or LOC100193965 or LOC103647558 or LOC100193965 or LOC542476 or LOC100193965 or LOC542230 or LOC100193965 or LOC100285887 or LOC100193965 or LOC100383462 or cat3 or LOC103647558 or cat3 or LOC542476 or cat3 or LOC542230 or cat3 or LOC100285887 or cat3 or LOC100383462 or LOC103647558 or LOC542476 or LOC103647558 or LOC542230 or LOC103647558 or LOC100285887 or LOC103647558 or LOC100383462 or LOC542476 or LOC542230 or LOC542476 or LOC100285887 or LOC542476 or LOC100383462 or LOC542230 or LOC100285887 or LOC542230 or LOC100383462 or LOC100285887 or LOC100383462 | -
MR00856[p] | Hydrogen Peroxide + Ethanol → 2 H2O + Acetald |  Bundle sheath plastid | - | LOC103646324 or LOC100282326 or LOC103646324 or LOC103639279 or LOC103646324 or GRMZM2G316256 or LOC103646324 or GRMZM2G093346 or LOC103646324 or LOC542369 or LOC103646324 or LOC100193965 or LOC103646324 or cat3 or LOC103646324 or LOC103647558 or LOC103646324 or LOC542476 or LOC103646324 or LOC542230 or LOC103646324 or LOC100285887 or LOC103646324 or LOC100383462 or LOC100282326 or LOC103639279 or LOC100282326 or GRMZM2G316256 or LOC100282326 or GRMZM2G093346 or LOC100282326 or LOC542369 or LOC100282326 or LOC100193965 or LOC100282326 or cat3 or LOC100282326 or LOC103647558 or LOC100282326 or LOC542476 or LOC100282326 or LOC542230 or LOC100282326 or LOC100285887 or LOC100282326 or LOC100383462 or LOC103639279 or GRMZM2G316256 or LOC103639279 or GRMZM2G093346 or LOC103639279 or LOC542369 or LOC103639279 or LOC100193965 or LOC103639279 or cat3 or LOC103639279 or LOC103647558 or LOC103639279 or LOC542476 or LOC103639279 or LOC542230 or LOC103639279 or LOC100285887 or LOC103639279 or LOC100383462 or GRMZM2G316256 or GRMZM2G093346 or GRMZM2G316256 or LOC542369 or GRMZM2G316256 or LOC100193965 or GRMZM2G316256 or cat3 or GRMZM2G316256 or LOC103647558 or GRMZM2G316256 or LOC542476 or GRMZM2G316256 or LOC542230 or GRMZM2G316256 or LOC100285887 or GRMZM2G316256 or LOC100383462 or GRMZM2G093346 or LOC542369 or GRMZM2G093346 or LOC100193965 or GRMZM2G093346 or cat3 or GRMZM2G093346 or LOC103647558 or GRMZM2G093346 or LOC542476 or GRMZM2G093346 or LOC542230 or GRMZM2G093346 or LOC100285887 or GRMZM2G093346 or LOC100383462 or LOC542369 or LOC100193965 or LOC542369 or cat3 or LOC542369 or LOC103647558 or LOC542369 or LOC542476 or LOC542369 or LOC542230 or LOC542369 or LOC100285887 or LOC542369 or LOC100383462 or LOC100193965 or cat3 or LOC100193965 or LOC103647558 or LOC100193965 or LOC542476 or LOC100193965 or LOC542230 or LOC100193965 or LOC100285887 or LOC100193965 or LOC100383462 or cat3 or LOC103647558 or cat3 or LOC542476 or cat3 or LOC542230 or cat3 or LOC100285887 or cat3 or LOC100383462 or LOC103647558 or LOC542476 or LOC103647558 or LOC542230 or LOC103647558 or LOC100285887 or LOC103647558 or LOC100383462 or LOC542476 or LOC542230 or LOC542476 or LOC100285887 or LOC542476 or LOC100383462 or LOC542230 or LOC100285887 or LOC542230 or LOC100383462 or LOC100285887 or LOC100383462 | -
MR00856[x] | Hydrogen Peroxide + Ethanol → 2 H2O + Acetald |  Bundle Sheath Peroxisome | - | LOC103646324 or LOC100282326 or LOC103646324 or LOC103639279 or LOC103646324 or GRMZM2G316256 or LOC103646324 or GRMZM2G093346 or LOC103646324 or LOC542369 or LOC103646324 or LOC100193965 or LOC103646324 or cat3 or LOC103646324 or LOC103647558 or LOC103646324 or LOC542476 or LOC103646324 or LOC542230 or LOC103646324 or LOC100285887 or LOC103646324 or LOC100383462 or LOC100282326 or LOC103639279 or LOC100282326 or GRMZM2G316256 or LOC100282326 or GRMZM2G093346 or LOC100282326 or LOC542369 or LOC100282326 or LOC100193965 or LOC100282326 or cat3 or LOC100282326 or LOC103647558 or LOC100282326 or LOC542476 or LOC100282326 or LOC542230 or LOC100282326 or LOC100285887 or LOC100282326 or LOC100383462 or LOC103639279 or GRMZM2G316256 or LOC103639279 or GRMZM2G093346 or LOC103639279 or LOC542369 or LOC103639279 or LOC100193965 or LOC103639279 or cat3 or LOC103639279 or LOC103647558 or LOC103639279 or LOC542476 or LOC103639279 or LOC542230 or LOC103639279 or LOC100285887 or LOC103639279 or LOC100383462 or GRMZM2G316256 or GRMZM2G093346 or GRMZM2G316256 or LOC542369 or GRMZM2G316256 or LOC100193965 or GRMZM2G316256 or cat3 or GRMZM2G316256 or LOC103647558 or GRMZM2G316256 or LOC542476 or GRMZM2G316256 or LOC542230 or GRMZM2G316256 or LOC100285887 or GRMZM2G316256 or LOC100383462 or GRMZM2G093346 or LOC542369 or GRMZM2G093346 or LOC100193965 or GRMZM2G093346 or cat3 or GRMZM2G093346 or LOC103647558 or GRMZM2G093346 or LOC542476 or GRMZM2G093346 or LOC542230 or GRMZM2G093346 or LOC100285887 or GRMZM2G093346 or LOC100383462 or LOC542369 or LOC100193965 or LOC542369 or cat3 or LOC542369 or LOC103647558 or LOC542369 or LOC542476 or LOC542369 or LOC542230 or LOC542369 or LOC100285887 or LOC542369 or LOC100383462 or LOC100193965 or cat3 or LOC100193965 or LOC103647558 or LOC100193965 or LOC542476 or LOC100193965 or LOC542230 or LOC100193965 or LOC100285887 or LOC100193965 or LOC100383462 or cat3 or LOC103647558 or cat3 or LOC542476 or cat3 or LOC542230 or cat3 or LOC100285887 or cat3 or LOC100383462 or LOC103647558 or LOC542476 or LOC103647558 or LOC542230 or LOC103647558 or LOC100285887 or LOC103647558 or LOC100383462 or LOC542476 or LOC542230 or LOC542476 or LOC100285887 or LOC542476 or LOC100383462 or LOC542230 or LOC100285887 or LOC542230 or LOC100383462 or LOC100285887 or LOC100383462 | -
MR00565[x] | Oxygen + H2O + Acetald ⇌ H+ + Hydrogen Peroxide + Acet |  Bundle Sheath Peroxisome | - | GRMZM2G002315 or LOC103631977 or GRMZM2G002315 or LOC103631977 or GRMZM2G002315 or LOC100384384 or GRMZM2G002315 or AO2 or GRMZM2G002315 or AO2 or GRMZM2G002315 or GRMZM2G019799 or GRMZM2G002315 or AO1 or GRMZM2G002315 or LOC103644157 or LOC103631977 or LOC103631977 or LOC103631977 or LOC100384384 or LOC103631977 or AO2 or LOC103631977 or AO2 or LOC103631977 or GRMZM2G019799 or LOC103631977 or AO1 or LOC103631977 or LOC103644157 or LOC103631977 or LOC100384384 or LOC103631977 or AO2 or LOC103631977 or AO2 or LOC103631977 or GRMZM2G019799 or LOC103631977 or AO1 or LOC103631977 or LOC103644157 or LOC100384384 or AO2 or LOC100384384 or AO2 or LOC100384384 or GRMZM2G019799 or LOC100384384 or AO1 or LOC100384384 or LOC103644157 or AO2 or AO2 or AO2 or GRMZM2G019799 or AO2 or AO1 or AO2 or LOC103644157 or AO2 or GRMZM2G019799 or AO2 or AO1 or AO2 or LOC103644157 or GRMZM2G019799 or AO1 or GRMZM2G019799 or LOC103644157 or AO1 or LOC103644157 | -